One subsystem of AGORA2 Peptoniphilus coxii DNF00729, a genome-scale metabolic model of Peptoniphilus coxii DNF00729, version 2.01: 5 reactions and 5 genes.
Reactions are grouped by the subsystem they have in other AGORA2 strains.

reaction | equation | compartment | EC | gene rule | PMID
(5-Glutamyl)-peptide:amino-acid 5-glutamyltransferase | L-3-Cyanoalanine + L-glutamate + H+ <-> gamma-Glutamyl-beta-cyanoalanine + H2O | cytoplasm | 2.3.2.2 | HMPREF1863_RS02775 | -
(5-Glutamyl)-peptide:amino-acid 5-glutamyltransferase | L-3-Cyanoalanine + L-glutamate + 2 H+ -> gamma-Glutamyl-3-aminopropiononitrile + CO2 + H2O | cytoplasm | 2.3.2.2 | HMPREF1863_RS02775 | -
Alanyl Aminopeptidase (Cys-Gly) | L-cysteinylglycine + H2O -> L-cysteine + Glycine | cytoplasm | 3.4.11.1, 3.4.11.2, 3.4.11.23, 3.4.13.-, 3.4.13.18 | HMPREF1863_RS03730 or HMPREF1863_RS05570 or HMPREF1863_RS07815 | -
Gamma-glutamyltransferase | L-cysteinylglycine + L-glutamate -> Reduced glutathione + H2O | cytoplasm | 2.3.2.2 | HMPREF1863_RS02775 | -
glutathione disulfide reductase | 2 Reduced glutathione + NADP+ <-> Oxidized glutathione + H+ + NADPH | cytoplasm | 1.8.1.7 | HMPREF1863_RS00565 | -

Genes: HMPREF1863_RS02775, HMPREF1863_RS03730, HMPREF1863_RS05570, HMPREF1863_RS07815, HMPREF1863_RS00565

Subsystem: Glutathione metabolism